Pathway: One carbon pool by folate - Streptococcus pyogenes MGAS9429 (serotype M12)
KEGG pathway spk00670
Organism: Streptococcus pyogenes MGAS9429 (serotype M12) (Prokaryotes > Bacteria > Bacilli > Streptococcus)
Derived from the reference map by orthology, which does not show that the pathway is active here.
Class: Metabolism > Metabolism of cofactors and vitamins

## C1-unit interconversion, prokaryotes (module M00140, complete in this genome)
1. Tetrahydrofolate <=> 5,10-Methylenetetrahydrofolate. 5,10-Methylenetetrahydrofolate + Glycine + H2O <=> Tetrahydrofolate + L-Serine (R00945, EC 2.1.2.1). Catalysed by glycine hydroxymethyltransferase: glyA (MGAS9429_Spy0984).
2. 5,10-Methylenetetrahydrofolate <=> 5,10-Methenyltetrahydrofolate. 5,10-Methylenetetrahydrofolate + NADP+ <=> 5,10-Methenyltetrahydrofolate + NADPH (R01220, EC 1.5.1.5). Catalysed by methylenetetrahydrofolate dehydrogenase (NADP+) / methenyltetrahydrofolate cyclohydrolase: folD (MGAS9429_Spy1228).
3. 5,10-Methenyltetrahydrofolate <=> 10-Formyltetrahydrofolate. 5,10-Methenyltetrahydrofolate + H2O <=> 10-Formyltetrahydrofolate + H+ (R01655, EC 3.5.4.9). Catalysed by methylenetetrahydrofolate dehydrogenase (NADP+) / methenyltetrahydrofolate cyclohydrolase: folD; methenyltetrahydrofolate cyclohydrolase: MGAS9429_Spy1784.
4. 10-Formyltetrahydrofolate <=> Tetrahydrofolate. Tetrahydrofolate + Formate + ATP <=> ADP + Orthophosphate + 10-Formyltetrahydrofolate (R00943, EC 6.3.4.3). Catalysed by formate--tetrahydrofolate ligase: fhs1 (MGAS9429_Spy1030), fhs2 (MGAS9429_Spy1785).

## Further reactions
L-Methionine => S-Adenosyl-L-methionine. Orthophosphate + Diphosphate + S-Adenosyl-L-methionine <=> ATP + L-Methionine + H2O (R00177, EC 2.5.1.6). Catalysed by S-adenosylmethionine synthetase: metK1 (MGAS9429_Spy0444), metK2 (MGAS9429_Spy1152).
5,10-Methylenetetrahydrofolate <=> Dihydrofolate. dUMP + 5,10-Methylenetetrahydrofolate <=> Dihydrofolate + dTMP (R02101, EC 2.1.1.45). Catalysed by thymidylate synthase: thyA (MGAS9429_Spy0744).
Dihydrofolate <=> Tetrahydrofolate. Tetrahydrofolate + NAD+ <=> Dihydrofolate + NADH + H+ (R00936, EC 1.5.1.3). Catalysed by dihydrofolate reductase: dyr (MGAS9429_Spy0745).
Dihydrofolate <=> Tetrahydrofolate. Tetrahydrofolate + NADP+ <=> Dihydrofolate + NADPH + H+ (R00939, EC 1.5.1.3). Catalysed by dihydrofolate reductase: dyr.
Folinic acid => 5,10-Methenyltetrahydrofolate. ATP + Folinic acid + H+ <=> ADP + Orthophosphate + 5,10-Methenyltetrahydrofolate (R02301, EC 6.3.3.2). Catalysed by glutamate formiminotransferase / 5-formyltetrahydrofolate cyclo-ligase: MGAS9429_Spy1783.
5-Formiminotetrahydrofolate <=> Tetrahydrofolate. 5-Formiminotetrahydrofolate + L-Glutamate <=> Tetrahydrofolate + N-Formimino-L-glutamate (R02287, EC 2.1.2.5). Catalysed by glutamate formiminotransferase / 5-formyltetrahydrofolate cyclo-ligase: MGAS9429_Spy1783.
5,10-Methenyltetrahydrofolate => Tetrahydrofolate. 5'-Phosphoribosylglycinamide + 5,10-Methenyltetrahydrofolate + H2O <=> 5'-Phosphoribosyl-N-formylglycinamide + Tetrahydrofolate (R04326, EC 2.1.2.2). Catalysed by phosphoribosylglycinamide formyltransferase 1: purN (MGAS9429_Spy0026).
Folinic acid => Tetrahydrofolate. Folinic acid + L-Glutamate <=> Tetrahydrofolate + N-Formyl-L-glutamate (R03189, EC 2.1.2.5). Catalysed by glutamate formiminotransferase / 5-formyltetrahydrofolate cyclo-ligase: MGAS9429_Spy1783.
10-Formyltetrahydrofolate <=> Tetrahydrofolate. 10-Formyltetrahydrofolate + 5'-Phosphoribosylglycinamide <=> Tetrahydrofolate + 5'-Phosphoribosyl-N-formylglycinamide (R04325, EC 2.1.2.2). Catalysed by phosphoribosylglycinamide formyltransferase 1: purN.
10-Formyltetrahydrofolate <=> Tetrahydrofolate. 10-Formyltetrahydrofolate + 1-(5'-Phosphoribosyl)-5-amino-4-imidazolecarboxamide <=> Tetrahydrofolate + 1-(5'-Phosphoribosyl)-5-formamido-4-imidazolecarboxamide (R04560, EC 2.1.2.3). Catalysed by phosphoribosylaminoimidazolecarboxamide formyltransferase / IMP cyclohydrolase: MGAS9429_Spy0027.
Folate => Tetrahydrofolate. Tetrahydrofolate + 2 NAD+ <=> Folate + 2 NADH + 2 H+ (R00937, EC 1.5.1.3). Catalysed by dihydrofolate reductase: dyr.
Folate => Tetrahydrofolate. Tetrahydrofolate + 2 NADP+ <=> Folate + 2 NADPH + 2 H+ (R00940, EC 1.5.1.3). Catalysed by dihydrofolate reductase: dyr.
Folate <=> Dihydrofolate. Dihydrofolate + NAD+ <=> Folate + NADH + H+ (R02235, EC 1.5.1.3). Catalysed by dihydrofolate reductase: dyr.
Folate <=> Dihydrofolate. Dihydrofolate + NADP+ <=> Folate + NADPH + H+ (R02236, EC 1.5.1.3). Catalysed by dihydrofolate reductase: dyr.

## Other genes on the map
acoL (MGAS9429_Spy0869): dihydrolipoamide dehydrogenase [K00382; EC 1.8.1.4]

## Modules complete in this genome
C1-unit interconversion, prokaryotes (M00140)
